# 2-Oxopent-4-enoate Metabolism (SMP0473719, PW494638)

Organism: Escherichia coli O26:H11 str. 11368
Category: Metabolite Pathway / Metabolic
Propagated by homology from SMP0001904

## Summary
The pathway starts with trans-cinnamate interacting with a hydrogen ion, an oxygen molecule, and a NADH through a cinnamate dioxygenase resulting in a NAD and a cis-3-(3-Carboxyethenyl)-3,5-cyclohexadiene-1,2-diol which then interact together through a 2,3-dihydroxy-2,3-dihydrophenylpropionate dehydrogenase resulting in the release of a hydrogen ion, an NADH molecule and a 2,3 dihydroxy-trans-cinnamate. The second way by which the 2,3 dihydroxy-trans-cinnamate is acquired is through a 3-hydroxy-trans-cinnamate interacting with a hydrogen ion, a NADH and an oxygen molecule through a 3-(3-hydroxyphenyl)propionate 2-hydroxylase resulting in the release of a NAD molecule, a water molecule and a 2,3-dihydroxy-trans-cinnamate. The compound 2,3 dihydroxy-trans-cinnamate then interacts with an oxygen molecule through a 2,3-dihydroxyphenylpropionate 1,2-dioxygenase resulting in a hydrogen ion and a 2-hydroxy-6-oxonona-2,4,7-triene-1,9-dioate. The latter compound then interacts with a water molecule through a 2-hydroxy-6-oxononatrienedioate hydrolase resulting in a release of a hydrogen ion, a fumarate molecule and (2Z)-2-hydroxypenta-2,4-dienoate. The latter compound reacts spontaneously to isomerize into a 2-oxopent-4-enoate. This compound is then hydrated through a 2-oxopent-4-enoate hydratase resulting in a 4-hydroxy-2-oxopentanoate. This compound then interacts with a 4-hydroxy-2-ketovalerate aldolase resulting in the release of a pyruvate, and an acetaldehyde. The acetaldehyde then interacts with a coenzyme A and a NAD molecule through a acetaldehyde dehydrogenase resulting in a hydrogen ion, a NADH and an acetyl-coa which can be incorporated into the TCA cycle

## References
PMID 8752345, PMID 9098055, PMID 9278503, PMID 9205837, PMID 16738553, PMID 9603882, PMID 9758851